One subsystem of Ectocarpus_Saccharina_orthofinder (natJimenez/eukaryo_methods), a genome-scale metabolic model of an organism or community that the file does not name: 5 reactions and 6 genes.

reaction | equation | compartment | EC | gene rule | PMID
phosphoribosylamine-glycine ligase | 5-phospho-β-D-ribosylamine + ATP + glycine -> H+ + ADP + phosphate + N1-(5-phospho-β-D-ribosyl)glycinamide | cytosol | - | CBN77941.1 | -
phosphoribosylglycinamide formyltransferase | N1-(5-phospho-β-D-ribosyl)glycinamide + an N10-formyl-tetrahydrofolate <-> a tetrahydrofolate + N2-formyl-N1-(5-phospho-β-D-ribosyl)glycinamide + H+ | cytosol | - | CBN77941.1 | -
phosphoribosylformylglycinamide synthetase | ATP + N2-formyl-N1-(5-phospho-β-D-ribosyl)glycinamide + L-glutamine + H2O -> ADP + phosphate + 2-(formamido)-N1-(5-phospho-β-D-ribosyl)acetamidine + H+ + L-glutamate | cytosol | - | CBN75951.1 | -
phosphoribosylformylglycinamide cyclo-ligase | ATP + 2-(formamido)-N1-(5-phospho-β-D-ribosyl)acetamidine -> H+ + ADP + phosphate + 5-amino-1-(5-phospho-β-D-ribosyl)imidazole | cytosol | - | CBN77941.1 | -
amidophosphoribosyltransferase | 5-phospho-β-D-ribosylamine + diphosphate + L-glutamate <-> 5-phospho-α-D-ribose 1-diphosphate + L-glutamine + H2O | cytosol | - | (CBJ49031.1) or (CBN76973.1) or (CBN78695.1 and CBN78704.1) | -

Subsystem: 5-aminoimidazole ribonucleotide biosynthesis I